Cardiolipin Biosynthesis CL(13:0/15:0/19:0/23:0) (SMP0225972)

Organism: Homo sapiens
Category: Metabolite Pathway / Metabolic

Description:
Cardiolipin (CL) is an important component of the inner mitochondrial membrane where it constitutes about 20% of the total lipid composition. It is essential for the optimal function of numerous enzymes that are involved in mitochondrial energy metabolism (Wikipedia). Cardiolipin biosynthesis occurs mainly in the mitochondria, but there also exists an alternative synthesis route for CDP-diacylglycerol that takes place in the endoplasmic reticulum. This second route may supplement this pathway. All membrane-localized enzymes are coloured dark green in the image. First, dihydroxyacetone phosphate (or glycerone phosphate) from glycolysis is used by the cytosolic enzyme glycerol-3-phosphate dehydrogenase [NAD(+)] to synthesize sn-glycerol 3-phosphate. Second, the mitochondrial outer membrane enzyme glycerol-3-phosphate acyltransferase esterifies an acyl-group to the sn-1 position of sn-glycerol 3-phosphate to form 1-acyl-sn-glycerol 3-phosphate (lysophosphatidic acid or LPA). Third, the enzyme 1-acyl-sn-glycerol-3-phosphate acyltransferase converts LPA into phosphatidic acid (PA or 1,2-diacyl-sn-glycerol 3-phosphate) by esterifying an acyl-group to the sn-2 position of the glycerol backbone. PA is then transferred to the inner mitochondrial membrane to continue cardiolipin synthesis. Fourth, magnesium-dependent phosphatidate cytidylyltransferase catalyzes the conversion of PA into CDP-diacylglycerol. Fifth, CDP-diacylglycerol--glycerol-3-phosphate 3-phosphatidyltransferase synthesizes phosphatidylglycerophosphate (PGP). Sixth, phosphatidylglycerophosphatase and protein-tyrosine phosphatase dephosphorylates PGP to form phosphatidylglycerol (PG). Last, cardiolipin synthase catalyzes the synthesis of cardiolipin by transferring a phosphatidyl group from a second CDP-diacylglycerol to PG. It requires a divalent metal cation cofactor.

References:
PMID 16678169, PMID 21173190, PMID 22409430, PMID 18238778, PMID 24549054, PMID 7772607, PMID 14702039, PMID 17974005